# Metabolic pathways - Diachasma alloeum (part 7 of 9)
KEGG pathway dam01100
Organism: Diachasma alloeum (Eukaryotes > Animals > Insects > Hymenoptera)
Projected from a reference pathway through KEGG orthologs, so not all of it need apply to this organism.

[Further reactions]
- 1-Phosphatidyl-1D-myo-inositol 4-phosphate <=> 1-Phosphatidyl-D-myo-inositol 4,5-bisphosphate. 1-Phosphatidyl-D-myo-inositol 4,5-bisphosphate + H2O <=> 1-Phosphatidyl-1D-myo-inositol 4-phosphate + Orthophosphate (R04404, EC 3.1.3.36). Catalysed by inositol polyphosphate 5-phosphatase INPP5B/F: Ocrl (107046000); inositol polyphosphate 5-phosphatase INPP5E: INPP5E (107045156); synaptojanin: Synj (107037307).
- 1-Phosphatidyl-1D-myo-inositol 4-phosphate <=> 1-Phosphatidyl-1D-myo-inositol 3,4-bisphosphate. ATP + 1-Phosphatidyl-1D-myo-inositol 4-phosphate <=> ADP + 1-Phosphatidyl-1D-myo-inositol 3,4-bisphosphate (R05795, EC 2.7.1.154). Catalysed by phosphatidylinositol-4-phosphate 3-kinase: Pi3K68D.
- (GlcN)1 (Ino(acyl)-P)1 (Man)3 (EtN)1 (P)1 <=> (GlcN)1 (Ino(acyl)-P)1 (Man)4 (EtN)1 (P)1. Dolichyl phosphate D-mannose + G00149 <=> Dolichyl phosphate + G00140 (R07129, EC 2.4.1.-). Catalysed by GPI mannosyltransferase 4: PIG-Z (107036735).
- (GlcN)1 (Ino(acyl)-P)1 (Man)4 (EtN)1 (P)1 <=> (GlcN)1 (Ino(acyl)-P)1 (Man)4 (EtN)2 (P)2. Phosphatidylethanolamine + G00140 <=> 1,2-Diacyl-sn-glycerol + G00141 (R05923, EC 2.7.-.-). Catalysed by GPI ethanolamine phosphate transferase 2/3 subunit F: PIG-F; GPI ethanolamine phosphate transferase 3 subunit O: PIG-O.
- (GlcN)1 (Ino(acyl)-P)1 (Man)4 (EtN)2 (P)2 <=> (GlcN)1 (Ino(acyl)-P)1 (Man)4 (EtN)3 (P)3. Phosphatidylethanolamine + G00141 <=> 1,2-Diacyl-sn-glycerol + G00151 (R05924, EC 2.7.-.-). Catalysed by GPI ethanolamine phosphate transferase 2/3 subunit F: PIG-F; ethanolamine phosphate transferase 2 subunit G: PIG-G.
- 2-Polyprenyl-6-methoxyphenol <=> 2-Polyprenyl-6-methoxy-1,4-benzoquinone. 2-Polyprenyl-6-methoxyphenol + Oxygen <=> 2-Polyprenyl-6-methoxy-1,4-benzoquinone + H2O (R08773, EC 1.14.13.-). Catalysed by 4-hydroxy-3-polyprenylbenzoate 5-hydroxylase / 2-methoxy-6-polyprenylphenol 4-hydroxylase: 107041716, 107043164.
- 2-Polyprenyl-6-methoxy-1,4-benzoquinone <=> 2-Polyprenyl-3-methyl-6-methoxy-1,4-benzoquinone. 2-Polyprenyl-6-methoxy-1,4-benzoquinone + S-Adenosyl-L-methionine <=> 2-Polyprenyl-3-methyl-6-methoxy-1,4-benzoquinone + S-Adenosyl-L-homocysteine (R08774). Catalysed by 2-methoxy-6-polyprenyl-1,4-benzoquinol methylase: Coq5.
- 2-Polyprenyl-3-methyl-6-methoxy-1,4-benzoquinone <=> 2-Polyprenyl-3-methyl-5-hydroxy-6-methoxy-1,4-benzoquinone. 2-Polyprenyl-3-methyl-6-methoxy-1,4-benzoquinone + Reduced acceptor + Oxygen <=> 2-Polyprenyl-3-methyl-5-hydroxy-6-methoxy-1,4-benzoquinone + Acceptor + H2O (R08775, EC 1.14.13.-). Catalysed by 3-demethoxyubiquinol 3-hydroxylase: Coq7.
- L-Homocysteine <=> L-Methionine. S-Methyl-L-methionine + L-Homocysteine <=> 2 L-Methionine (R11063, EC 2.1.1.10). Catalysed by homocysteine S-methyltransferase: 107038316, 107038402.
- Sucrose <=> D-Glucose + D-Fructose. Sucrose + H2O <=> D-Fructose + D-Glucose (R00801, EC 3.2.1.20). Catalysed by alpha-glucosidase: 107037586, 107037588, 107038161; lysosomal alpha-glucosidase: 107042227, 107044203.
- alpha,alpha-Trehalose <=> D-Glucose. alpha,alpha-Trehalose + H2O <=> 2 D-Glucose (R00010, EC 3.2.1.28). Catalysed by alpha,alpha-trehalase: 107041406, 107041424, 107045136.
- UDP-glucose <=> alpha,alpha'-Trehalose 6-phosphate. UDP-glucose + alpha-D-Glucose 6-phosphate <=> UDP + alpha,alpha'-Trehalose 6-phosphate (R02737, EC 2.4.1.15). Catalysed by trehalose 6-phosphate synthase/phosphatase: Tps1 (107041333).
- alpha,alpha'-Trehalose 6-phosphate <=> alpha,alpha-Trehalose. alpha,alpha'-Trehalose 6-phosphate + H2O <=> alpha,alpha-Trehalose + Orthophosphate (R02778, EC 3.1.3.12). Catalysed by trehalose 6-phosphate synthase/phosphatase: Tps1.
- Cellulose <=> Cellodextrin. Cellulose + H2O <=> Cellulose + Cellodextrin (R11307, EC 3.2.1.4). Catalysed by endoglucanase: 107047779.
- Cellodextrin <=> Cellobiose (R11308, EC 3.2.1.4). Catalysed by endoglucanase: 107047779.
- UDP-glucuronate <=> D-Glucuronate. UDP-glucuronate + H2O <=> UDP + D-Glucuronate (R08615, EC 2.4.1.17). Catalysed by glucuronosyltransferase: 107036479, 107037062, 107037063, 107037067, 107038579, 107038580, 107038600, 107038627, 107044539, 107044577, 107044578, 107046520, 107047196, 107047835, 107047994, 107047995.
- D-Glucuronolactone <=> D-Glucarate. D-Glucuronolactone + NAD+ + 2 H2O <=> D-Glucarate + NADH + H+ (R02957, EC 1.2.1.3). Catalysed by aldehyde dehydrogenase (NAD+): 107036768, 107036769, Aldh; aldehyde dehydrogenase family 7 member A1: Aldh7A1.
- L-Arabitol <=> L-Arabinose. L-Arabitol + NAD+ <=> L-Arabinose + NADH + H+ (R01758, EC 1.1.1.21). Catalysed by aldehyde reductase: 107038055, 107038120, 107038121, 107039225, 107039235, 107044348, 107044349, 107044350.
- L-Arabitol <=> L-Arabinose. L-Arabitol + NADP+ <=> L-Arabinose + NADPH + H+ (R01759, EC 1.1.1.21). Catalysed by aldehyde reductase: 107038055, 107038120, 107038121, 107039225, 107039235, 107044348, 107044349, 107044350.
- (GlcNAc)3 (Man)3 (Asn)1 <=> (GlcNAc)3 (LFuc)1 (Man)3 (Asn)1. GDP-L-fucose + G00014 <=> GDP + G10770 (R09319, EC 2.4.1.68). Catalysed by glycoprotein 6-alpha-L-fucosyltransferase: FucT6.
- (Gal)1 (GlcNAc)3 (LFuc)1 (Man)3 (Asn)1 <=> (Gal)1 (GlcNAc)2 (LFuc)1 (Man)3 (Asn)1. G13057 + H2O <=> N-Acetyl-D-glucosamine + G13058 (R09323, EC 3.2.1.52). Catalysed by hexosaminidase: 107043279, 107046435.
- (Gal)1 (GlcNAc)2 (LFuc)1 (Man)3 (Asn)1 <=> (Gal)1 (GlcNAc)2 (LFuc)2 (Man)3 (Asn)1. GDP-L-fucose + G13058 <=> GDP + G13059 (R09324, EC 2.4.1.-). Catalysed by alpha-1,3-fucosyltransferase: 107048603, 114841041.
- (GlcNAc)3 (LFuc)1 (Man)3 (Asn)1 <=> (GlcNAc)3 (LFuc)2 (Man)3. GDP-L-fucose + G10770 <=> GDP + G05477 (R11318, EC 2.4.1.214). Catalysed by glycoprotein 3-alpha-L-fucosyltransferase: FucTA (107041910).
- (GlcNAc)3 (LFuc)2 (Man)3 <=> (GlcNAc)2 (LFuc)2 (Man)3 (Asn)1. G05477 + H2O <=> G10920 + N-Acetyl-D-glucosamine (R11317, EC 3.2.1.52). Catalysed by beta-hexosaminidase Fdl: fdl (107042135).
- (GlcNAc)4 (Man)3 (Xyl)1 (Asn)1 <=> (GlcNAc)4 (LFuc)1 (Man)3 (Xyl)1 (Asn)1. GDP-L-fucose + G00179 <=> GDP + G13056 (R09318, EC 2.4.1.214). Catalysed by glycoprotein 3-alpha-L-fucosyltransferase: FucTA.
- Indole-3-acetaldehyde <=> Indole-3-acetate. Indole-3-acetaldehyde + NAD+ + H2O <=> Indole-3-acetate + NADH + H+ (R02678, EC 1.2.1.3). Catalysed by aldehyde dehydrogenase (NAD+): 107036768, 107036769, Aldh; aldehyde dehydrogenase family 7 member A1: Aldh7A1.
- 3,4-Dihydroxy-L-phenylalanine <=> 3,4-Dihydroxyphenylacetaldehyde. 3,4-Dihydroxy-L-phenylalanine + Oxygen + H2O <=> 3,4-Dihydroxyphenylacetaldehyde + CO2 + Ammonia + Hydrogen peroxide (R11916, EC 4.1.1.107). Catalysed by 3,4-dihydroxyphenylacetaldehyde synthase: 107038037.
- 3,4-Dihydroxyphenylacetaldehyde <=> 3,4-Dihydroxyphenylacetate. 3,4-Dihydroxyphenylacetaldehyde + NAD+ + H2O <=> 3,4-Dihydroxyphenylacetate + NADH + H+ (R03300, EC 1.2.1.5). Catalysed by aldehyde dehydrogenase (NAD(P)+): Aldh-III.
- 3,4-Dihydroxyphenylacetaldehyde <=> 3,4-Dihydroxyphenylacetate. 3,4-Dihydroxyphenylacetaldehyde + NADP+ + H2O <=> 3,4-Dihydroxyphenylacetate + NADPH + H+ (R03302, EC 1.2.1.5). Catalysed by aldehyde dehydrogenase (NAD(P)+): Aldh-III.
- Formylanthranilate <=> Anthranilate. Formylanthranilate + H2O <=> Formate + Anthranilate (R00988, EC 3.5.1.9). Catalysed by arylformamidase: KFase.
- L-Kynurenine <=> 4-(2-Aminophenyl)-2,4-dioxobutanoate. L-Kynurenine + 2-Oxoglutarate <=> 4-(2-Aminophenyl)-2,4-dioxobutanoate + L-Glutamate (R01956, EC 2.6.1.7). Catalysed by kynurenine---oxoglutarate transaminase / cysteine-S-conjugate beta-lyase / glutamine---phenylpyruvate transaminase: Kyat; kynurenine/2-aminoadipate aminotransferase: 107038241, 107048235.
- 3-Hydroxyanthranilate <=> Cinnavalininate. 2 3-Hydroxyanthranilate + 4 Oxygen <=> Cinnavalininate + 2 Superoxide + 2 Hydrogen peroxide + 2 H+ (R02670, EC 1.11.1.6). Catalysed by catalase: Cat.
- Nicotinate D-ribonucleotide <=> Nicotinate. Nicotinate D-ribonucleotide + Diphosphate + ADP + Orthophosphate <=> Nicotinate + 5-Phospho-alpha-D-ribose 1-diphosphate + ATP + H2O + H+ (R01724, EC 6.3.4.21). Catalysed by nicotinate phosphoribosyltransferase: Naprt (107047917).
- Nicotinate D-ribonucleotide <=> Nicotinate D-ribonucleoside. Nicotinate D-ribonucleotide + H2O <=> Nicotinate D-ribonucleoside + Orthophosphate (R03346, EC 3.1.3.5). Catalysed by 5'-nucleotidase: Nt5b; 5'-nucleotidase: 107039645, 107047704.
- Nicotinate D-ribonucleoside <=> Nicotinate. Nicotinate D-ribonucleoside + Orthophosphate <=> Nicotinate + alpha-D-Ribose 1-phosphate + H+ (R02295, EC 2.4.2.1). Catalysed by purine-nucleoside phosphorylase: 107038103.
- Nicotinate D-ribonucleotide <=> Nicotinate D-ribonucleoside. Nicotinate D-ribonucleotide + ADP <=> Nicotinate D-ribonucleoside + ATP (R03347, EC 2.7.1.173). Catalysed by nicotinamide/nicotinate riboside kinase: Nrk1 (107047824).
- NAD+ <=> Nicotinamide. NAD+ + H2O <=> Nicotinamide + ADP-ribose (R00102, EC 3.2.2.6). Catalysed by NAD(+) hydrolase SARM1: Sarm (107039805).
- NAD+ <=> NADP+. ATP + NAD+ <=> ADP + NADP+ (R00104, EC 2.7.1.23). Catalysed by NAD+ kinase: 107037093, Nadk2 (107039985).
- NAD+ <=> Nicotinamide. NAD+ + Histone N6-acetyl-L-lysine + H2O <=> Nicotinamide + Histone-L-lysine + O-Acetyl-ADP-ribose + H+ (R10633, EC 2.3.1.286). Catalysed by NAD-dependent protein deacetylase sirtuin 1: Sirt1 (107042741); NAD-dependent protein deacetylase sirtuin 2: Sirt2 (107039193); NAD-dependent protein deacetylase/lipoamidase sirtuin 4: Sirt4 (107038260); NAD-dependent protein deacetylase sirtuin 5: 107040348; NAD-dependent protein deacetylase sirtuin 6: Sirt6 (107037482); NAD-dependent protein deacetylase sirtuin 7: Sirt7 (107045753).
- NAD+ <=> Nicotinamide. NAD+ + Protein N6-acetyl-L-lysine + H2O <=> Nicotinamide + Protein lysine + O-Acetyl-ADP-ribose + H+ (R10634, EC 2.3.1.286). Catalysed by NAD-dependent protein deacetylase sirtuin 1: Sirt1; NAD-dependent protein deacetylase sirtuin 2: Sirt2; NAD-dependent protein deacetylase/lipoamidase sirtuin 4: Sirt4; NAD-dependent protein deacetylase sirtuin 5: 107040348; NAD-dependent protein deacetylase sirtuin 6: Sirt6; NAD-dependent protein deacetylase sirtuin 7: Sirt7.
- dGDP <=> dGTP. dGTP + Pyruvate <=> dGDP + Phosphoenolpyruvate (R01858, EC 2.7.1.40). Catalysed by pyruvate kinase: 107041899, 107045790.
- dGDP <=> dGMP. ATP + dGMP <=> ADP + dGDP (R02090, EC 2.7.4.8). Catalysed by guanylate kinase: 107048028.
- dCDP <=> dCMP. ATP + dCMP <=> ADP + dCDP (R01665, EC 2.7.4.14). Catalysed by UMP-CMP kinase: Dak1.
- Links Enzyme N6-(lipoyl)lysine + 4-Methyl-2-oxopentanoate and [Dihydrolipoyllysine-residue (2-methylpropanoyl)transferase] S-(3-methylbutanoyl)dihydrolipoyllysine. 4-Methyl-2-oxopentanoate + Enzyme N6-(lipoyl)lysine <=> [Dihydrolipoyllysine-residue (2-methylpropanoyl)transferase] S-(3-methylbutanoyl)dihydrolipoyllysine + CO2 (R01702, EC 1.2.4.4). Catalysed by 2-oxoisovalerate dehydrogenase E1 component subunit alpha: BckdhA; 2-oxoisovalerate dehydrogenase E1 component subunit beta: BckdhB.
- L-Arginine <=> N(omega)-Hydroxyarginine. L-Arginine + Oxygen + NADPH + H+ <=> N(omega)-Hydroxyarginine + NADP+ + H2O (R00558, EC 1.14.13.39). Catalysed by nitric-oxide synthase, brain: Nos (107044602).
- N(omega)-Hydroxyarginine <=> Nitric oxide. NADPH + 2 N(omega)-Hydroxyarginine + 2 Oxygen + H+ <=> NADP+ + 2 Nitric oxide + 2 L-Citrulline + 2 H2O (R00111, EC 1.14.13.39). Catalysed by nitric-oxide synthase, brain: Nos.
- 4-Aminobutanoate <=> Homocarnosine. Homocarnosine + H2O <=> 4-Aminobutanoate + L-Histidine (R01992, EC 3.4.13.18). Catalysed by cytosolic nonspecific dipeptidase: Cndp2.
- D-Arginine <=> 5-Guanidino-2-oxopentanoate. D-Arginine + H2O + Oxygen <=> 5-Guanidino-2-oxopentanoate + Ammonia + Hydrogen peroxide (R02923, EC 1.4.3.3). Catalysed by D-amino-acid oxidase: Daao2.
- L-Citrulline <=> L-Arginine. 2 L-Arginine + 4 Oxygen + 3 NADPH + 3 H+ <=> 2 Nitric oxide + 2 L-Citrulline + 3 NADP+ + 4 H2O (R00557, EC 1.14.13.39). Catalysed by nitric-oxide synthase, brain: Nos.
- Pyridoxal phosphate <=> Pyridoxamine phosphate. Pyridoxamine phosphate + H2O + Oxygen <=> Pyridoxal phosphate + Ammonia + Hydrogen peroxide (R00277, EC 1.4.3.5). Catalysed by pyridoxamine 5'-phosphate oxidase: 107043815, 107044895.
- Pyridoxamine phosphate <=> Pyridoxamine. ATP + Pyridoxamine <=> ADP + Pyridoxamine phosphate (R02493, EC 2.7.1.35). Catalysed by pyridoxine kinase: Pdxk.
- Pyridoxamine phosphate <=> Pyridoxamine. Pyridoxamine + Orthophosphate <=> Pyridoxamine phosphate + H2O (R02494, EC 3.1.3.74). Catalysed by pyridoxal phosphate phosphatase PHOSPHO2: 107035766.
- D-Gluconic acid <=> D-Glucono-1,5-lactone. D-Glucono-1,5-lactone + H2O <=> D-Gluconic acid (R01519, EC 3.1.1.17). Catalysed by gluconolactonase: 107036556, 107040552, 107040553.
- D-Glucono-1,5-lactone <=> D-Glucose. D-Glucose + Quinone <=> D-Glucono-1,5-lactone + Hydroquinone (R00305, EC 1.1.5.9). Catalysed by glucose 1-dehydrogenase (FAD, quinone): 107036047, 107036048, 107038334, 107038335, 107047783.
- Androstenedione <=> 5alpha-Androstane-3,17-dione. 5alpha-Androstane-3,17-dione + NADP+ <=> Androstenedione + NADPH + H+ (R10242, EC 1.3.1.22). Catalysed by 3-oxo-5-alpha-steroid 4-dehydrogenase 3 / polyprenol reductase: 107039232.
- Androsterone <=> Androsterone glucuronide. Androsterone + UDP-glucuronate <=> Androsterone glucuronide + UDP (R02478, EC 2.4.1.17). Catalysed by glucuronosyltransferase: 107036479, 107037062, 107037063, 107037067, 107038579, 107038580, 107038600, 107038627, 107044539, 107044577, 107044578, 107046520, 107047196, 107047835, 107047994, 107047995.
- Estrone <=> Estradiol-17beta. Estradiol-17beta + NAD+ <=> Estrone + NADH + H+ (R02352, EC 1.1.1.62). Catalysed by 17beta-estradiol 17-dehydrogenase / very-long-chain 3-oxoacyl-CoA reductase: spidey (107047628); 17beta-estradiol 17-dehydrogenase / 3alpha(17beta)-hydroxysteroid dehydrogenase (NAD+) / 3-oxoacyl-[acyl-carrier protein] reductase alpha subunit: 107038979.
- Testosterone <=> Androstenediol. Testosterone + H+ + NADH <=> Androstenediol + NAD+ (R02499, EC 1.1.1.145, 5.3.3.1). Catalysed by 3beta-hydroxy-Delta5-steroid dehydrogenase / steroid Delta-isomerase: 107039335.
- Estriol <=> 16alpha-Hydroxyestrone. Estriol + NAD+ <=> 16alpha-Hydroxyestrone + NADH + H+ (R04681, EC 1.1.1.62). Catalysed by 17beta-estradiol 17-dehydrogenase / very-long-chain 3-oxoacyl-CoA reductase: spidey; 17beta-estradiol 17-dehydrogenase / 3alpha(17beta)-hydroxysteroid dehydrogenase (NAD+) / 3-oxoacyl-[acyl-carrier protein] reductase alpha subunit: 107038979.
- Estriol <=> 16alpha-Hydroxyestrone. Estriol + NADP+ <=> 16alpha-Hydroxyestrone + NADPH + H+ (R04682, EC 1.1.1.62). Catalysed by 17beta-estradiol 17-dehydrogenase / very-long-chain 3-oxoacyl-CoA reductase: spidey; 17beta-estradiol 17-dehydrogenase / 3alpha(17beta)-hydroxysteroid dehydrogenase (NAD+) / 3-oxoacyl-[acyl-carrier protein] reductase alpha subunit: 107038979.
- Estrone <=> Estradiol-17beta. Estradiol-17beta + NADP+ <=> Estrone + NADPH + H+ (R02353, EC 1.1.1.62). Catalysed by 17beta-estradiol 17-dehydrogenase / very-long-chain 3-oxoacyl-CoA reductase: spidey; 17beta-estradiol 17-dehydrogenase / 3alpha(17beta)-hydroxysteroid dehydrogenase (NAD+) / 3-oxoacyl-[acyl-carrier protein] reductase alpha subunit: 107038979.
- Thymidine <=> dTMP. ATP + Thymidine <=> ADP + dTMP (R01567, EC 2.7.1.145). Catalysed by deoxynucleoside kinase: dnk.
- Thymidine <=> dTMP. dTMP + H2O <=> Thymidine + Orthophosphate (R01569, EC 3.1.3.5, 3.1.3.89). Catalysed by 5'-nucleotidase: Nt5b; 5'-deoxynucleotidase: 107042249; 5'-nucleotidase: 107039645, 107047704.
- Biotin <=> Biotinyl-5'-AMP. ATP + Biotin <=> Diphosphate + Biotinyl-5'-AMP (R01074, EC 6.3.4.10, 6.3.4.11, 6.3.4.15, 6.3.4.9). Catalysed by biotin---protein ligase: Hcs (107038805).
- Biotinyl-5'-AMP <=> Holo-[carboxylase]. Biotinyl-5'-AMP + Apo-[carboxylase] <=> AMP + Holo-[carboxylase] (R05145, EC 6.3.4.10, 6.3.4.11, 6.3.4.15, 6.3.4.9). Catalysed by biotin---protein ligase: Hcs.
- HCO3- <=> CO2. HCO3- + H+ <=> CO2 + H2O (R10092, EC 4.2.1.1). Catalysed by carbonic anhydrase: 107041458, CAH1 (107046619), 107048347, 107048762; carbonic anhydrase: CAHbeta (107041744); carbonic anhydrase 2: 107040168, 107043209, 107048341, 107048346; carbonic anhydrase 4: 107039710.
- Starch <=> Dextrin. Starch <=> Dextrin + Maltose (R02112, EC 3.2.1.1). Catalysed by alpha-amylase: 107045147, 107045153.
- Maltodextrin <=> Maltose. Maltodextrin + H2O <=> Maltose (R11262, EC 3.2.1.1). Catalysed by alpha-amylase: 107045147, 107045153.
- Maltose <=> D-Glucose. Maltose + H2O <=> 2 D-Glucose (R00028, EC 3.2.1.20). Catalysed by alpha-glucosidase: 107037586, 107037588, 107038161; lysosomal alpha-glucosidase: 107042227, 107044203.
- S-Adenosyl-L-homocysteine <=> S-Adenosyl-L-methionine. S-Adenosyl-L-methionine + Glycine <=> S-Adenosyl-L-homocysteine + Sarcosine (R00367, EC 2.1.1.20). Catalysed by glycine N-methyltransferase: Gnmt (107040411).
- 6-Pyruvoyltetrahydropterin <=> 6-Lactoyl-5,6,7,8-tetrahydropterin. 6-Lactoyl-5,6,7,8-tetrahydropterin + NADP+ <=> 6-Pyruvoyltetrahydropterin + NADPH + H+ (R04285, EC 1.1.1.21). Catalysed by aldehyde reductase: 107038055, 107038120, 107038121, 107039225, 107039235, 107044348, 107044349, 107044350.
- 6-Lactoyl-5,6,7,8-tetrahydropterin <=> Tetrahydrobiopterin. Tetrahydrobiopterin + NADP+ <=> 6-Lactoyl-5,6,7,8-tetrahydropterin + NADPH + H+ (R01813, EC 1.1.1.153). Catalysed by sepiapterin reductase: 107045712, 107045713, 107045744.
- Tetrahydrobiopterin <=> Dihydrobiopterin. Dihydrobiopterin + NADH + H+ <=> Tetrahydrobiopterin + NAD+ (R01793, EC 1.5.1.34). Catalysed by dihydropteridine reductase: Dhpr (107038625).
- 7,8-Dihydrobiopterin <=> Sepiapterin. 7,8-Dihydrobiopterin + NADP+ <=> Sepiapterin + NADPH + H+ (R02975, EC 1.1.1.153). Catalysed by sepiapterin reductase: 107045712, 107045713, 107045744.
- Tetrahydrobiopterin <=> Dihydrobiopterin. Dihydrobiopterin + NADPH + H+ <=> Tetrahydrobiopterin + NADP+ (R01794, EC 1.5.1.34). Catalysed by dihydropteridine reductase: Dhpr.
- Tetrahydrobiopterin <=> 4a-Hydroxytetrahydrobiopterin. L-Phenylalanine + Tetrahydrobiopterin + Oxygen <=> L-Tyrosine + 4a-Hydroxytetrahydrobiopterin (R07211, EC 1.14.16.1). Catalysed by phenylalanine-4-hydroxylase: Hn.
- 4a-Hydroxytetrahydrobiopterin <=> Dihydrobiopterin. 4a-Hydroxytetrahydrobiopterin <=> Dihydrobiopterin + H2O (R04734, EC 4.2.1.96). Catalysed by 4a-hydroxytetrahydrobiopterin dehydratase: Pcd (107044917).
- Tetrahydrobiopterin <=> 4a-Hydroxytetrahydrobiopterin. L-Tyrosine + Tetrahydrobiopterin + Oxygen <=> 3,4-Dihydroxy-L-phenylalanine + 4a-Hydroxytetrahydrobiopterin (R07212, EC 1.14.16.2). Catalysed by tyrosine 3-monooxygenase: ple.
- Tetrahydrobiopterin <=> 4a-Hydroxytetrahydrobiopterin. L-Tryptophan + Tetrahydrobiopterin + Oxygen <=> 5-Hydroxy-L-tryptophan + 4a-Hydroxytetrahydrobiopterin (R07213, EC 1.14.16.4). Catalysed by tryptophan 5-monooxygenase: Trhn.
- Tetrahydrobiopterin <=> 6-(1'-Hydroxy-2'-oxopropyl)-tetrahydropterin. Tetrahydrobiopterin + NADP+ <=> 6-(1'-Hydroxy-2'-oxopropyl)-tetrahydropterin + NADPH + H+ (R11764, EC 1.1.1.21). Catalysed by aldehyde reductase: 107038055, 107038120, 107038121, 107039225, 107039235, 107044348, 107044349, 107044350.
- 6-(1'-Hydroxy-2'-oxopropyl)-tetrahydropterin <=> 6-Pyruvoyltetrahydropterin. 6-(1'-Hydroxy-2'-oxopropyl)-tetrahydropterin + NADP+ <=> 6-Pyruvoyltetrahydropterin + NADPH + H+ (R11763, EC 1.1.1.153). Catalysed by sepiapterin reductase: 107045712, 107045713, 107045744.
- Tetrahydrobiopterin <=> 7,8-Dihydrobiopterin. Tetrahydrobiopterin + NADP+ <=> 7,8-Dihydrobiopterin + NADPH + H+ (R11765, EC 1.5.1.3). Catalysed by dihydrofolate reductase: Dhfr.
- N-Acetylneuraminate <=> N-Acetyl-D-mannosamine. N-Acetylneuraminate <=> N-Acetyl-D-mannosamine + Pyruvate (R01811, EC 4.1.3.3). Catalysed by N-acetylneuraminate lyase: 107042971, 107042972.
- Very-long-chain acyl-CoA <=> Very-long-chain trans-2,3-dehydroacyl-CoA. Very-long-chain acyl-CoA + NADP+ <=> Very-long-chain trans-2,3-dehydroacyl-CoA + NADPH + H+ (R10828, EC 1.3.1.93). Catalysed by very-long-chain enoyl-CoA reductase: Sc2 (107045802).
- Sphinganine <=> Sphinganine 1-phosphate. ATP + Sphinganine <=> ADP + Sphinganine 1-phosphate (R02976, EC 2.7.1.91). Catalysed by sphingosine kinase: Sk2.
- Sphinganine 1-phosphate <=> Ethanolamine phosphate. Sphinganine 1-phosphate <=> Ethanolamine phosphate + Hexadecanal (R02464, EC 4.1.2.27). Catalysed by sphinganine-1-phosphate aldolase: Sply.
- Ethanolamine phosphate <=> Acetaldehyde. Ethanolamine phosphate + H2O <=> Acetaldehyde + Ammonia + Orthophosphate (R00748, EC 4.2.3.2). Catalysed by ethanolamine-phosphate phospho-lyase: 107041615.
- Sphinganine <=> Dihydroceramide. Dihydroceramide + H2O <=> Fatty acid + Sphinganine (R06518, EC 3.5.1.23). Catalysed by neutral ceramidase: CDase.
- Sphinganine <=> Sphinganine 1-phosphate. Sphinganine 1-phosphate + H2O <=> Sphinganine + Orthophosphate (R06520, EC 3.1.3.4). Catalysed by phospholipid phosphatase: wun; sphingosine-1-phosphate phosphatase 1: 107037789.
- Phytosphingosine <=> Phytoceramide. Phytoceramide + H2O <=> Fatty acid + Phytosphingosine (R06528, EC 3.5.1.23). Catalysed by neutral ceramidase: CDase.
- N-Acylsphingosine <=> Ceramide 1-phosphate. ATP + N-Acylsphingosine <=> ADP + Ceramide 1-phosphate (R01495, EC 2.7.1.138). Catalysed by ceramide kinase: Cerk (107042240).
- N-Acylsphingosine <=> Sphingosine. Acyl-CoA + Sphingosine <=> CoA + N-Acylsphingosine (R01496, EC 2.3.1.291). Catalysed by sphingoid base N-palmitoyltransferase: schlank.
- Sphingosine <=> Sphingosine 1-phosphate. Sphingosine 1-phosphate + H2O <=> Sphingosine + Orthophosphate (R06521, EC 3.1.3.4). Catalysed by phospholipid phosphatase: wun; sphingosine-1-phosphate phosphatase 1: 107037789.
- N-Acylsphingosine <=> Glucosylceramide. Glucosylceramide + H2O <=> D-Glucose + N-Acylsphingosine (R01498, EC 3.2.1.45). Catalysed by glucosylceramidase: 107045382; non-lysosomal glucosylceramidase: 107043956.
- N-Acylsphingosine <=> Sphingomyelin. Sphingomyelin + H2O <=> N-Acylsphingosine + Choline phosphate (R02541, EC 3.1.4.12). Catalysed by sphingomyelin phosphodiesterase: 107039278, 107048703, 107048730; sphingomyelin phosphodiesterase 2: nSMase (107038377); sphingomyelin phosphodiesterase 4: 107040872.
- N-Acylsphingosine <=> Ceramide 1-phosphate. Ceramide 1-phosphate + H2O <=> N-Acylsphingosine + Orthophosphate (R06522, EC 3.1.3.4). Catalysed by phospholipid phosphatase: wun; sphingosine-1-phosphate phosphatase 1: 107037789.
- N-Acylsphingosine <=> Sphingomyelin. N-Acylsphingosine + Phosphatidylcholine <=> Sphingomyelin + 1,2-Diacyl-sn-glycerol (R08969, EC 2.7.8.27). Catalysed by sphingomyelin synthase / ceramide phosphoethanolamine synthase / phosphatidylethanolamine phospholipase C: 107039089.
- S-(Hydroxymethyl)glutathione <=> S-Formylglutathione. S-(Hydroxymethyl)glutathione + NAD+ <=> S-Formylglutathione + NADH + H+ (R06983, EC 1.1.1.284). Catalysed by S-(hydroxymethyl)glutathione dehydrogenase / alcohol dehydrogenase: Fdh.
- S-Formylglutathione <=> Formate. S-Formylglutathione + H2O <=> Formate + Glutathione (R00527, EC 3.1.2.12). Catalysed by S-formylglutathione hydrolase: 107038932.
- (GlcNAc)2 (Man)5 (Asn)1 <=> (GlcNAc)3 (Man)5 (Asn)1. UDP-N-acetyl-D-glucosamine + G00012 <=> UDP + G00013 (R05983, EC 2.4.1.101). Catalysed by alpha-1,3-mannosyl-glycoprotein beta-1,2-N-acetylglucosaminyltransferase: Mgat1 (107043722).
- (GalNAc)2 (GlcA)1 (S)2 <=> DWA-2. G12336 + H2O <=> DWA-2 + N-Acetylgalactosamine 4-sulfate (R07825, EC 3.2.1.35). Catalysed by hyaluronoglucosaminidase: 107039604.
- Molybdoenzyme molybdenum cofactor <=> Thio-molybdenum cofactor. Molybdoenzyme molybdenum cofactor + L-Cysteine + Reduced acceptor + H+ <=> Thio-molybdenum cofactor + L-Alanine + H2O + Acceptor (R11583, EC 2.8.1.9). Catalysed by molybdenum cofactor sulfurtransferase: mal (107048757).
- 3-Methoxy-4-hydroxyphenylacetaldehyde <=> Homovanillate. 3-Methoxy-4-hydroxyphenylacetaldehyde + NAD+ + H2O <=> Homovanillate + NADH + H+ (R04888, EC 1.2.1.5). Catalysed by aldehyde dehydrogenase (NAD(P)+): Aldh-III.
- 3-Methoxy-4-hydroxyphenylacetaldehyde <=> Homovanillate. 3-Methoxy-4-hydroxyphenylacetaldehyde + NADP+ + H2O <=> Homovanillate + NADPH + H+ (R04889, EC 1.2.1.5). Catalysed by aldehyde dehydrogenase (NAD(P)+): Aldh-III.
- gamma-L-Glutamyl-L-cysteine <=> 5-Oxoproline + L-Cysteine (R02743, EC 4.3.2.9). Catalysed by gamma-glutamylcyclotransferase: 107037120.
- 5-Oxoproline <=> L-Glutamate. ATP + 5-Oxoproline + 2 H2O <=> ADP + Orthophosphate + L-Glutamate (R00251, EC 3.5.2.9). Catalysed by 5-oxoprolinase (ATP-hydrolysing): 107046246.
- Propanoate <=> Propanoyl-CoA. ATP + Propanoate + CoA <=> AMP + Diphosphate + Propanoyl-CoA (R00925, EC 6.2.1.1, 6.2.1.17). Catalysed by acetyl-CoA synthetase: AcCoAS; propionyl-CoA synthetase: 107044976.
- D-Tagatose 6-phosphate <=> D-Tagatose 1,6-bisphosphate. D-Tagatose 6-phosphate + ATP <=> D-Tagatose 1,6-bisphosphate + ADP (R03236, EC 2.7.1.11). Catalysed by 6-phosphofructokinase 1: Pfk.
- D-Tagatose 6-phosphate <=> D-Tagatose 1,6-bisphosphate. CTP + D-Tagatose 6-phosphate <=> CDP + D-Tagatose 1,6-bisphosphate (R03237, EC 2.7.1.11). Catalysed by 6-phosphofructokinase 1: Pfk.
- D-Tagatose 6-phosphate <=> D-Tagatose 1,6-bisphosphate. UTP + D-Tagatose 6-phosphate <=> UDP + D-Tagatose 1,6-bisphosphate (R03238, EC 2.7.1.11). Catalysed by 6-phosphofructokinase 1: Pfk.
- D-Tagatose 6-phosphate <=> D-Tagatose 1,6-bisphosphate. ITP + D-Tagatose 6-phosphate <=> IDP + D-Tagatose 1,6-bisphosphate (R03239, EC 2.7.1.11). Catalysed by 6-phosphofructokinase 1: Pfk.
- D-myo-Inositol 1,4,5-trisphosphate <=> 1D-myo-Inositol 1,4-bisphosphate. D-myo-Inositol 1,4,5-trisphosphate + H2O <=> 1D-myo-Inositol 1,4-bisphosphate + Orthophosphate (R03394, EC 3.1.3.56). Catalysed by inositol polyphosphate 5-phosphatase INPP5A: 5PtaseI; inositol polyphosphate 5-phosphatase INPP5J/K: 107037007.
- 1D-myo-Inositol 1,4-bisphosphate <=> myo-Inositol 4-phosphate. 1D-myo-Inositol 1,4-bisphosphate + H2O <=> myo-Inositol 4-phosphate + Orthophosphate (R03393, EC 3.1.3.57). Catalysed by inositol polyphosphate 1-phosphatase: Ipp.
- myo-Inositol 4-phosphate <=> myo-Inositol. myo-Inositol 4-phosphate + H2O <=> myo-Inositol + Orthophosphate (R01186, EC 3.1.3.25). Catalysed by myo-inositol-1(or 4)-monophosphatase: 107038696, 107047266, 107048297, 107048298, 107048299.
- D-myo-Inositol 1,4,5-trisphosphate <=> 1D-myo-Inositol 1,3,4,5-tetrakisphosphate. 1D-myo-Inositol 1,3,4,5-tetrakisphosphate + H2O <=> D-myo-Inositol 1,4,5-trisphosphate + Orthophosphate (R03434, EC 3.1.3.62). Catalysed by multiple inositol-polyphosphate phosphatase / 2,3-bisphosphoglycerate 3-phosphatase: 107037664, 107037682, Mipp2.
- 1D-myo-Inositol 1,3,4,5-tetrakisphosphate <=> 1D-myo-Inositol 1,3,4-trisphosphate. ATP + 1D-myo-Inositol 1,3,4-trisphosphate <=> ADP + 1D-myo-Inositol 1,3,4,5-tetrakisphosphate (R03428, EC 2.7.1.159). Catalysed by inositol-1,3,4-trisphosphate 5/6-kinase / inositol-tetrakisphosphate 1-kinase: 107048650.
- D-myo-Inositol 1,4,5-trisphosphate <=> 1D-myo-Inositol 1,4,5,6-tetrakisphosphate. ATP + D-myo-Inositol 1,4,5-trisphosphate <=> ADP + 1D-myo-Inositol 1,4,5,6-tetrakisphosphate (R05800, EC 2.7.1.151). Catalysed by inositol-polyphosphate multikinase: Ipk2.
- 1D-myo-Inositol 1,4,5,6-tetrakisphosphate <=> 1D-myo-Inositol 1,3,4,5,6-pentakisphosphate. ATP + 1D-myo-Inositol 1,4,5,6-tetrakisphosphate <=> ADP + 1D-myo-Inositol 1,3,4,5,6-pentakisphosphate (R05801, EC 2.7.1.151). Catalysed by inositol-polyphosphate multikinase: Ipk2.
- 4-Aminobutyraldehyde <=> 4-Aminobutanoate. 4-Aminobutyraldehyde + NADP+ + H2O <=> 4-Aminobutanoate + NADPH + H+ (R01986, EC 1.2.1.3). Catalysed by aldehyde dehydrogenase (NAD+): 107036768, 107036769, Aldh; aldehyde dehydrogenase family 7 member A1: Aldh7A1.
- 4-Aminobutyraldehyde <=> 4-Aminobutanoate. 4-Aminobutyraldehyde + NAD+ + H2O <=> 4-Aminobutanoate + NADH + H+ (R02549, EC 1.2.1.3). Catalysed by aldehyde dehydrogenase (NAD+): 107036768, 107036769, Aldh; aldehyde dehydrogenase family 7 member A1: Aldh7A1.
- Spermidine <=> Spermine. S-Adenosylmethioninamine + Spermidine <=> 5'-Methylthioadenosine + Spermine (R02869, EC 2.5.1.22). Catalysed by spermine synthase: Sms (107044162).
- 5-Hydroxy-N-formylkynurenine <=> 5-Hydroxykynurenine. 5-Hydroxy-N-formylkynurenine + H2O <=> 5-Hydroxykynurenine + Formate (R04911, EC 3.5.1.9). Catalysed by arylformamidase: KFase.
- 3-Methoxy-4-hydroxyphenylglycolaldehyde <=> 3-Methoxy-4-hydroxymandelate. 3-Methoxy-4-hydroxyphenylglycolaldehyde + NAD+ + H2O <=> 3-Methoxy-4-hydroxymandelate + NADH + H+ (R04891, EC 1.2.1.5). Catalysed by aldehyde dehydrogenase (NAD(P)+): Aldh-III.
- 3-Methoxy-4-hydroxyphenylglycolaldehyde <=> 3-Methoxy-4-hydroxymandelate. 3-Methoxy-4-hydroxyphenylglycolaldehyde + NADP+ + H2O <=> 3-Methoxy-4-hydroxymandelate + NADPH + H+ (R04892, EC 1.2.1.5). Catalysed by aldehyde dehydrogenase (NAD(P)+): Aldh-III.
- 3,4-Dihydroxymandelaldehyde <=> 3,4-Dihydroxyphenylethyleneglycol. 3,4-Dihydroxyphenylethyleneglycol + NAD+ <=> 3,4-Dihydroxymandelaldehyde + NADH + H+ (R04880, EC 1.1.1.1). Catalysed by S-(hydroxymethyl)glutathione dehydrogenase / alcohol dehydrogenase: Fdh.
- 3,4-Dihydroxymandelaldehyde <=> 3,4-Dihydroxymandelate. 3,4-Dihydroxymandelaldehyde + NAD+ + H2O <=> 3,4-Dihydroxymandelate + NADH + H+ (R04882, EC 1.2.1.5). Catalysed by aldehyde dehydrogenase (NAD(P)+): Aldh-III.
- 3,4-Dihydroxymandelaldehyde <=> 3,4-Dihydroxymandelate. 3,4-Dihydroxymandelaldehyde + NADP+ + H2O <=> 3,4-Dihydroxymandelate + NADPH + H+ (R04883, EC 1.2.1.5). Catalysed by aldehyde dehydrogenase (NAD(P)+): Aldh-III.
- L-Glutamate 5-semialdehyde <=> L-Glutamate. L-Glutamate 5-semialdehyde + NAD+ + H2O <=> L-Glutamate + NADH + H+ (R00245, EC 1.2.1.88). Catalysed by 1-pyrroline-5-carboxylate dehydrogenase: P5CDh1.
